Cofactor and Prosthetic Group Biosynthesis in Kurthia massiliensis JC30T
Subsystem of EMBL GEMs Kurthia massiliensis JC30T, a genome-scale metabolic model of Kurthia massiliensis JC30T. It holds 107 reactions and 96 genes.
The model file names no subsystems; reactions are grouped by the subsystem or pathway that their identifiers have in BiGG, VMH, KEGG or MetaCyc, so a group may be only a fragment of its pathway.

reaction | equation | compartment | EC | gene rule | PMID
ACPS1: Acyl-carrier protein synthase | Apoprotein + CoA → Acyl carrier protein + H+ + Adenosine 3',5'-bisphosphate | cytosol | 2.7.8.7 | WP_010290621.1 | -
ADCS: 4-amino-4-deoxychorismate synthase | Chorismate + L-Glutamine → 4-amino-4-deoxychorismate + L-Glutamate | cytosol | 2.6.1.85 | WP_010291121.1 and WP_010291123.1 | -
ADCL: 4-aminobenzoate synthase | 4-amino-4-deoxychorismate → 4-Aminobenzoate + H+ + Pyruvate | cytosol | 4.1.3.38 | WP_010288045.1 or WP_010291118.1 | -
DXPS: 1-deoxy-D-xylulose 5-phosphate synthase | Glyceraldehyde 3-phosphate + H+ + Pyruvate → CO2 + 1-deoxy-D-xylulose 5-phosphate | cytosol | 2.2.1.7 | WP_010287828.1 | -
DXPRIi: 1-deoxy-D-xylulose reductoisomerase | 1-deoxy-D-xylulose 5-phosphate + H+ + NADPH → 2-C-methyl-D-erythritol 4-phosphate + NADP+ | cytosol | 1.1.1.267 | WP_010286332.1 | -
MEPCT: 2-C-methyl-D-erythritol 4-phosphate cytidylyltransferase | 2-C-methyl-D-erythritol 4-phosphate + CTP + H+ → 4-(cytidine 5'-diphospho)-2-C-methyl-D-erythritol + Diphosphate | cytosol | 2.7.7.60 | WP_010286988.1 or WP_010290452.1 | -
CDPMEK: 4-(cytidine 5'-diphospho)-2-C-methyl-D-erythritol kinase | 4-(cytidine 5'-diphospho)-2-C-methyl-D-erythritol + ATP → 2-phospho-4-(cytidine 5'-diphospho)-2-C-methyl-D-erythritol + ADP + H+ | cytosol | 2.7.1.148 | WP_010291161.1 | -
MECDPS: 2-C-methyl-D-erythritol 2,4-cyclodiphosphate synthase | 2-phospho-4-(cytidine 5'-diphospho)-2-C-methyl-D-erythritol → 2-C-methyl-D-erythritol 2,4-cyclodiphosphate + CMP | cytosol | 4.6.1.12 | WP_010290451.1 | -
MECDPDH2: 2C-methyl-D-erythritol 2,4 cyclodiphosphate dehydratase | 2-C-methyl-D-erythritol 2,4-cyclodiphosphate + NADH → 1-hydroxy-2-methyl-2-(E)-butenyl 4-diphosphate + H2O + NAD+ | cytosol | - | WP_010287923.1 | -
DMPPS: 1-hydroxy-2-methyl-2-(E)-butenyl 4-diphosphate reductase (dmpp) | H+ + 1-hydroxy-2-methyl-2-(E)-butenyl 4-diphosphate + NADH → Dimethylallyl diphosphate + H2O + NAD+ | cytosol | 1.17.1.2 | WP_010286130.1 or WP_010287937.1 | -
DMATT: Dimethylallyltranstransferase | Dimethylallyl diphosphate + Isopentenyl diphosphate → Geranyl diphosphate + Diphosphate | cytosol | 2.5.1.1 | WP_010287830.1 | -
GRTT: Geranyltranstransferase | Geranyl diphosphate + Isopentenyl diphosphate → Farnesyl diphosphate + Diphosphate | cytosol | 2.5.1.10 | WP_010287830.1 | -
OCTDPS: Octaprenyl pyrophosphate synthase | Farnesyl diphosphate + 5 Isopentenyl diphosphate → All-trans-Octaprenyl diphosphate + 5 Diphosphate | cytosol | 2.5.1.90 | - | -
DHNAOT: 1,4-dihydroxy-2-naphthoate octaprenyltransferase | 1,4-Dihydroxy-2-naphthoate + All-trans-Octaprenyl diphosphate → 2-Demethylmenaquinone 8 + CO2 + H+ + Diphosphate | cytosol | - | - | -
IPDPS: 1-hydroxy-2-methyl-2-(E)-butenyl 4-diphosphate reductase (ipdp) | H+ + 1-hydroxy-2-methyl-2-(E)-butenyl 4-diphosphate + NADH → H2O + Isopentenyl diphosphate + NAD+ | cytosol | 1.17.1.2 | WP_010286130.1 or WP_010287937.1 | -
PDX5PS: Pyridoxine 5'-phosphate synthase | 1-deoxy-D-xylulose 5-phosphate + NAD+ + O-Phospho-4-hydroxy-L-threonine → CO2 + H+ + 2 H2O + NADH + Pyridoxine 5'-phosphate + Phosphate | cytosol | - | - | -
PDX5POi: Pyridoxine 5'-phosphate oxidase | O2 + Pyridoxine 5'-phosphate → Hydrogen peroxide + Pyridoxal 5'-phosphate | cytosol | 1.4.3.5 | WP_010287705.1 | -
ALATA_D2: D-alanine transaminase | D-Alanine + Pyridoxal 5'-phosphate → Pyridoxamine 5'-phosphate + Pyruvate | cytosol | - | - | -
HYPOE: Hypothetical enyme | H2O + Pyridoxamine 5'-phosphate → Phosphate + Pyridoxamine | cytosol | 3.1.3.74 | WP_010290113.1 | -
PYDAMK: Pyridoxamine kinase | ATP + Pyridoxamine → ADP + H+ + Pyridoxamine 5'-phosphate | cytosol | 2.7.1.35 | - | -
PYAM5PO: Pyridoxamine 5'-phosphate oxidase | H2O + O2 + Pyridoxamine 5'-phosphate → Hydrogen peroxide + Ammonium + Pyridoxal 5'-phosphate | cytosol | 1.4.3.5 | WP_010287705.1 | -
THZPSN: Thiazole phosphate synthesis | ATP + L-Cysteine + 1-deoxy-D-xylulose 5-phosphate + L-Tyrosine → 4-Methyl-5-(2-phosphoethyl)-thiazole + L-Alanine + AMP + CO2 + H+ + H2O + Diphosphate + 4-Hydroxy-benzyl alcohol | cytosol | - | WP_010288305.1 and WP_010288794.1 | -
TMPPP: Thiamine-phosphate diphosphorylase | 2-Methyl-4-amino-5-hydroxymethylpyrimidine diphosphate + 4-Methyl-5-(2-phosphoethyl)-thiazole + H+ → Diphosphate + Thiamin monophosphate | cytosol | 2.5.1.3 | WP_010289709.1 or WP_010289711.1 or WP_010289734.1 | -
TMPK: Thiamine-phosphate kinase | ATP + Thiamin monophosphate → ADP + Thiamine diphosphate | cytosol | 2.7.4.16 | - | -
TDP: Thiamin pyrophosphatase | H2O + Thiamine diphosphate → H+ + Phosphate + Thiamin monophosphate | cytosol | 3.6.1.15 | WP_010288386.1 | -
THMDP: Acidphosphatase | 2 H2O + Thiamine diphosphate → H+ + 2 Phosphate + Thiamin | cytosol | 3.1.3.2 | - | -
DHFS: Dihydrofolate synthase | ATP + Dihydropteroate + L-Glutamate → ADP + 7,8-Dihydrofolate + H+ + Phosphate | cytosol | 6.3.2.17 | WP_010288145.1 | -
DHFR: Dihydrofolate reductase | 7,8-Dihydrofolate + H+ + NADPH ⇌ NADP+ + 5,6,7,8-Tetrahydrofolate | cytosol | 1.5.1.3 | WP_010285984.1 or WP_026021953.1 | -
GLUTRS: Glutamyl-tRNA synthetase | ATP + L-Glutamate + TRNA (Glu) → AMP + L-Glutamyl-tRNA(Glu) + Diphosphate | cytosol | 6.1.1.24 | WP_010290450.1 | -
GLUTRR: Glutamyl-tRNA reductase | L-Glutamyl-tRNA(Glu) + H+ + NADPH → L-Glutamate 1-semialdehyde + NADP+ + TRNA (Glu) | cytosol | 1.2.1.70 | WP_010288162.1 | -
G1SAT: Glutamate-1-semialdehyde aminotransferase | L-Glutamate 1-semialdehyde ⇌ 5-Amino-4-oxopentanoate | cytosol | 5.4.3.8 | WP_010288155.1 | -
PPBNGS: Porphobilinogen synthase | 2 5-Amino-4-oxopentanoate → H+ + 2 H2O + Porphobilinogen | cytosol | 4.2.1.24 | WP_010288156.1 | -
HMBS: Hydroxymethylbilane synthase | H2O + 4 Porphobilinogen → Hydroxymethylbilane + 4 Ammonium | cytosol | 4.3.1.8 | WP_010288158.1 | -
UPP3S: Uroporphyrinogen-III synthase | Hydroxymethylbilane → H2O + Uroporphyrinogen III | cytosol | 4.2.1.75 | WP_010288157.1 | -
UPPDC1: Uroporphyrinogen decarboxylase (uroporphyrinogen III) | 4 H+ + Uroporphyrinogen III → 4 CO2 + Coproporphyrinogen III | cytosol | 4.1.1.37 | WP_010290261.1 | -
CPPPGO: Coproporphyrinogen oxidase (O2 required) | Coproporphyrinogen III + 2 H+ + O2 → 2 CO2 + 2 H2O + Protoporphyrinogen IX | cytosol | 1.3.3.3 | WP_010288001.1 or WP_010290306.1 | -
PPPGO: Protoporphyrinogen oxidase (aerobic) | 1.5 O2 + Protoporphyrinogen IX → 3 H2O + Protoporphyrin | cytosol | 1.3.3.4 | WP_010287086.1 or WP_010290259.1 | -
FCLT: Ferrochelatase | Fe2+ + Protoporphyrin → 2 H+ + Protoheme | cytosol | 4.99.1.1 | WP_010290260.1 | -
OHPBAT: O-Phospho-4-hydroxy-L-threonine:2-oxoglutarate aminotransferase | L-Glutamate + 2-Oxo-3-hydroxy-4-phosphobutanoate ⇌ 2-Oxoglutarate + O-Phospho-4-hydroxy-L-threonine | cytosol | 2.6.1.52 | - | -
AMMQLT8: S-adenosylmethione:2-demthylmenaquinole methyltransferase (menaquinone 8) | 2-Demethylmenaquinol 8 + S-Adenosyl-L-methionine → S-Adenosyl-L-homocysteine + H+ + Menaquinol 8 | cytosol | 2.1.1.163 | - | -
ASP1DC: Aspartate 1-decarboxylase | L-Aspartate + H+ → Beta-Alanine + CO2 | cytosol | 4.1.1.15 | WP_010288768.1 or WP_010289871.1 | -
PANTS: Pantothenate synthase | Beta-Alanine + ATP + (R)-Pantoate → AMP + H+ + (R)-Pantothenate + Diphosphate | cytosol | 6.3.2.1 | WP_010288765.1 | -
PNTK: Pantothenate kinase | ATP + (R)-Pantothenate → D-4'-Phosphopantothenate + ADP + H+ | cytosol | 2.7.1.33 | WP_010286040.1 | -
PPNCL2: Phosphopantothenate-cysteine ligase | D-4'-Phosphopantothenate + CTP + L-Cysteine → N-((R)-4-Phosphopantothenoyl)-L-cysteine + CMP + H+ + Diphosphate | cytosol | 6.3.2.5 | WP_010288484.1 | -
PPCDC: Phosphopantothenoylcysteine decarboxylase | N-((R)-4-Phosphopantothenoyl)-L-cysteine + H+ → CO2 + Pantetheine 4'-phosphate | cytosol | 4.1.1.36 | WP_010286508.1 or WP_010288484.1 | -
PTPATi: Pantetheine-phosphate adenylyltransferase | ATP + H+ + Pantetheine 4'-phosphate → Dephospho-CoA + Diphosphate | cytosol | 2.7.7.3 | WP_010286602.1 | -
DPCOAK: Dephospho-CoA kinase | ATP + Dephospho-CoA → ADP + CoA + H+ | cytosol | 2.7.1.24 | WP_010288264.1 or WP_010289733.1 | -
ASPO6: L-aspartate oxidase | L-Aspartate + O2 → H+ + Hydrogen peroxide + Iminoaspartate | cytosol | 1.4.3.16 | - | -
QULNS: Quinolinate synthase | Dihydroxyacetone phosphate + Iminoaspartate → 2 H2O + Phosphate + Quinolinate | cytosol | 2.5.1.72 | WP_010291155.1 | -
NNDPR: Nicotinate-nucleotide diphosphorylase (carboxylating) | 2 H+ + 5-Phospho-alpha-D-ribose 1-diphosphate + Quinolinate → CO2 + Nicotinate D-ribonucleotide + Diphosphate | cytosol | 2.4.2.19 | WP_010291154.1 | -
BTS3r: Biotin synthase | Dethiobiotin + 2 Sulfur ⇌ Biotin + Hydrogen sulfide | cytosol | 2.8.1.6 | - | -
CBIAT: Cobinamide adenyltransferase | ATP + Cobinamide + H+ ⇌ Adenosyl cobinamide + Inorganic triphosphate | cytosol | 2.5.1.17 | WP_026022055.1 | -
CBLAT: Cob(I)alamin adenosyltransferase | ATP + Cob(I)alamin + H+ ⇌ Adenosylcobalamin + Inorganic triphosphate | cytosol | 2.5.1.17 | WP_026022055.1 | -
CBIAT_DELETE: Cobinamide adenyltransferase | ATP + Cobinamide + H2O → Adenosyl cobinamide + Phosphate + Diphosphate | cytosol | - | WP_026022055.1 | -
CBLAT_DELETE: Cob(I)alamin adenosyltransferase | ATP + Cob(I)alamin + H2O → Adenosylcobalamin + Phosphate + Diphosphate | cytosol | 2.5.1.17 | WP_026022055.1 | -
CPMPS: Cyclic pyranopterin monophosphate synthase | GTP + H2O → Cyclic pyranopterin monophosphate + Diphosphate | cytosol | 4.1.99.18 | WP_010288787.1 and WP_010288789.1 | -
MPTS: Molybdopterin synthase | Cyclic pyranopterin monophosphate + Cu2+ + 2 MoaD Protein with thiocarboxylate → 5 H+ + 2 MoaD Protein with carboxylate + Molybdopterin | cytosol | - | WP_010288802.1 and WP_010288803.1 | -
MPTSS: Molybdopterin synthase sulfurylase | ATP + H+ + MoaD Protein with carboxylate → MoaD Protein with bound AMP + Diphosphate | cytosol | - | - | -
MOADSUx: MoaD sulfuration (nadh, assumed) | IscS with bound sulfur + MoaD Protein with bound AMP + NADH → AMP + IscS sulfur acceptor protein + MoaD Protein with thiocarboxylate + NAD+ | cytosol | - | WP_010288064.1 and WP_010288803.1 | -
ICYSDS: ISC Cysteine desulfuration | L-Cysteine + IscS sulfur acceptor protein → L-Alanine + IscS with bound sulfur | cytosol | - | WP_010288064.1 | -
MPTAT: Molybdopterin adenylyltransferase | ATP + H+ + Molybdopterin → Adenylated molybdopterin + Diphosphate | cytosol | 2.7.7.75 | WP_010288793.1 | -
BMOCOS: Bis-molybdenum cofactor synthase | Molybdenum cofactor + Adenylated molybdopterin → AMP + Bis-molybdenum cofactor + Cu2+ | cytosol | - | WP_010288795.1 | -
BMOGDS1: Bis-molybdopterin guanine dinucleotide synthase (single GDP) | Bis-molybdenum cofactor + GTP + H+ → Bis-molybdopterin mono-guanine dinucleotide + Diphosphate | cytosol | - | WP_010288791.1 or WP_010288801.1 | -
BMOGDS2: Bis-molybdopterin guanine dinucleotide synthase | Bis-molybdopterin mono-guanine dinucleotide + GTP + H+ → Bis-molybdopterin guanine dinucleotide + Diphosphate | cytosol | - | WP_010288791.1 or WP_010288801.1 | -
MOCOS: Molybdenum cofactor synthase | 2 H+ + Molybdate + Adenylated molybdopterin → AMP + Cu2+ + H2O + Molybdenum cofactor | cytosol | - | WP_010288795.1 | -
DB4PS: 3,4-Dihydroxy-2-butanone-4-phosphate synthase | D-Ribulose 5-phosphate → 3,4-dihydroxy-2-butanone 4-phosphate + Formate + H+ | cytosol | 4.1.99.12 | WP_010287957.1 or WP_010288819.1 | -
RBFSa: Riboflavin synthase | 4-(1-D-Ribitylamino)-5-aminouracil + 3,4-dihydroxy-2-butanone 4-phosphate → 6,7-Dimethyl-8-(1-D-ribityl)lumazine + 2 H2O + Phosphate | cytosol | 2.5.1.78 | WP_010288820.1 and WP_010289699.1 | -
RBFSb: Riboflavin synthase | 2 6,7-Dimethyl-8-(1-D-ribityl)lumazine → 4-(1-D-Ribitylamino)-5-aminouracil + Riboflavin | cytosol | 2.5.1.9 | WP_010288820.1 or (WP_010288820.1 and WP_010289699.1) | -
RBFK: Riboflavin kinase | ATP + Riboflavin → ADP + FMN + H+ | cytosol | 2.7.1.26 | WP_010286309.1 or WP_010288717.1 | -
FMNAT: FMN adenylyltransferase | ATP + FMN + H+ → FAD + Diphosphate | cytosol | 2.7.7.2 | WP_010286309.1 | -
FMNRx: FMN reductase | FMN + H+ + NADH → Reduced FMN + NAD+ | cytosol | 1.5.1.42 | WP_010286645.1 or WP_010288477.1 or WP_010289358.1 | -
FMNRx2: FMN reductase | FMN + H+ + NADPH → Reduced FMN + NADP+ | cytosol | 1.5.1.39 | WP_010286645.1 or WP_010289358.1 | -
E4PD: Erythrose 4-phosphate dehydrogenase | D-Erythrose 4-phosphate + H2O + NAD+ ⇌ 4-Phospho-D-erythronate + 2 H+ + NADH | cytosol | 1.2.1.72 | - | -
PERD: Erythronate 4-phosphate (4per) dehydrogenase | 4-Phospho-D-erythronate + NAD+ ⇌ H+ + NADH + 2-Oxo-3-hydroxy-4-phosphobutanoate | cytosol | 1.1.1.290 | WP_010290288.1 | -
FADRx: FAD reductase | FAD + H+ + NADH → FADH2 + NAD+ | cytosol | 1.5.1.45 | WP_010289705.1 | -
GTHOr: Glutathione oxidoreductase | Oxidized glutathione + H+ + NADPH ⇌ 2 Reduced glutathione + NADP+ | cytosol | 1.8.1.7 | - | -
GTPCI: GTP cyclohydrolase I | GTP + H2O → 2-Amino-4-hydroxy-6-(erythro-1,2,3-trihydroxypropyl)dihydropteridine triphosphate + Formate + H+ | cytosol | 3.5.4.16 | WP_010286126.1 or WP_010289173.1 | -
DNTPPA: Dihydroneopterin triphosphate pyrophosphatase | 2-Amino-4-hydroxy-6-(erythro-1,2,3-trihydroxypropyl)dihydropteridine triphosphate + H2O → Dihydroneopterin monophosphate + H+ + Diphosphate | cytosol | 3.6.1.67 | WP_010286140.1 or WP_010288579.1 or WP_010288600.1 | -
DNMPPA: Dihydroneopterin monophosphate dephosphorylase | Dihydroneopterin monophosphate + H2O → Dihydroneopterin + Phosphate | cytosol | 3.6.1.- | WP_010286140.1 | -
GTPCII2: GTP cyclohydrolase II (25drapp) | GTP + 3 H2O → 2,5-Diamino-6-(ribosylamino)-4-(3H)-pyrimidinone 5'-phosphate + Formate + 2 H+ + Diphosphate | cytosol | 3.5.4.25 | WP_010287957.1 | -
DHPPDA2: Diaminohydroxyphosphoribosylaminopryrimidine deaminase (25drapp) | 2,5-Diamino-6-(ribosylamino)-4-(3H)-pyrimidinone 5'-phosphate + H+ + H2O → 5-Amino-6-(5'-phosphoribosylamino)uracil + Ammonium | cytosol | 3.5.4.26 | WP_044504480.1 | -
APRAUR: 5-amino-6-(5-phosphoribosylamino)uracil reductase | 5-Amino-6-(5'-phosphoribosylamino)uracil + H+ + NADPH → 5-Amino-6-(5'-phosphoribitylamino)uracil + NADP+ | cytosol | 1.1.1.193 | WP_044504480.1 | -
PMDPHT: Pyrimidine phosphatase | 5-Amino-6-(5'-phosphoribitylamino)uracil + H2O → 4-(1-D-Ribitylamino)-5-aminouracil + Phosphate | cytosol | 3.1.3.- | - | -
GTPDPK: GTP diphosphokinase | ATP + GTP → AMP + Guanosine 3'-diphosphate 5'-triphosphate + H+ | cytosol | 2.7.6.5 | WP_010286743.1 or WP_010288080.1 | -
GDPTPDP: Guanosine 3'-diphosphate 5'-triphosphate 3'-diphosphatase | Guanosine 3'-diphosphate 5'-triphosphate + H2O → GTP + Diphosphate | cytosol | 3.1.7.2 | - | -
HETZK: Hydroxyethylthiazole kinase | 4-Methyl-5-(2-hydroxyethyl)-thiazole + ATP → 4-Methyl-5-(2-phosphoethyl)-thiazole + ADP + H+ | cytosol | 2.7.1.50 | WP_010289705.1 or WP_010289738.1 | -
HMPK1: Hydroxymethylpyrimidine kinase (ATP) | 4-Amino-5-hydroxymethyl-2-methylpyrimidine + ATP → 4-Amino-2-methyl-5-phosphomethylpyrimidine + ADP + H+ | cytosol | 2.7.1.49 | WP_010287163.1 or WP_010289711.1 or WP_010289736.1 | -
PMPK: Phosphomethylpyrimidine kinase | 4-Amino-2-methyl-5-phosphomethylpyrimidine + ATP → 2-Methyl-4-amino-5-hydroxymethylpyrimidine diphosphate + ADP | cytosol | 2.7.4.7 | WP_010287163.1 or WP_010289711.1 or WP_010289736.1 | -
2MAHMP: 2-Methyl-4-amino-5-hydroxymethylpyrimidine diphosphatase | 2-Methyl-4-amino-5-hydroxymethylpyrimidine diphosphate + H2O → 4-Amino-2-methyl-5-phosphomethylpyrimidine + H+ + Phosphate | cytosol | - | WP_010288386.1 | -
ICHORS: Isochorismate synthase | Chorismate ⇌ Isochorismate | cytosol | 5.4.4.2 | WP_010288409.1 or WP_026021954.1 | -
ICHORT: Isochorismatase | H2O + Isochorismate → 2,3-Dihydro-2,3-dihydroxybenzoate + Pyruvate | cytosol | 3.3.2.1 | WP_010285894.1 | -
DHBD: 2,3-dihydro-2,3-dihydroxybenzoate dehydrogenase | 2,3-Dihydro-2,3-dihydroxybenzoate + NAD+ ⇌ 2,3-Dihydroxybenzoate + H+ + NADH | cytosol | 1.3.1.28 | WP_010285896.1 | -
DHBS: 2,3-dihydroxybenzoate adenylate synthase | 2,3-Dihydroxybenzoate + ATP + H+ → (2,3-Dihydroxybenzoyl)adenylate + Diphosphate | cytosol | 2.7.7.58 | WP_010285910.1 | -
ENTCS: Enterochelin synthase | 3 (2,3-Dihydroxybenzoyl)adenylate + 3 L-seryl-AMP → 6 AMP + Enterochelin + 9 H+ | cytosol | - | - | -
MOHMT: 3-methyl-2-oxobutanoate hydroxymethyltransferase | 3-Methyl-2-oxobutanoate + H2O + 5,10-Methylenetetrahydrofolate → 2-Dehydropantoate + 5,6,7,8-Tetrahydrofolate | cytosol | 2.1.2.11 | WP_010288759.1 | -
DPR: 2-dehydropantoate 2-reductase | 2-Dehydropantoate + H+ + NADPH → NADP+ + (R)-Pantoate | cytosol | 1.1.1.169 | - | -
NADDP: NAD diphosphatase | H2O + NAD+ → AMP + 2 H+ + NMN | cytosol | 3.6.1.9 | WP_010290914.1 | -
NMNAT: Nicotinamide-nucleotide adenylyltransferase | ATP + H+ + NMN → NAD+ + Diphosphate | cytosol | 2.7.7.18 | WP_010288013.1 | -
NADK: NAD kinase | ATP + NAD+ → ADP + H+ + NADP+ | cytosol | 2.7.1.23 | WP_010286740.1 | -
NADPPPS: NADP phosphatase | H2O + NADP+ → NAD+ + Phosphate | cytosol | 3.1.3.- | - | -
NADS1: NAD synthase (nh3) | ATP + Deamino-NAD+ + Ammonium → AMP + H+ + NAD+ + Diphosphate | cytosol | 6.3.1.5 | WP_010291069.1 | -
NNAM: Nicotinamidase | H2O + Nicotinamide → Nicotinate + Ammonium | cytosol | 3.5.1.19 | WP_084761377.1 | -
RNMK: Ribosylnicotinamide kinase | ATP + N Ribosylnicotinamide C11H15N2O5 → ADP + H+ + NMN | cytosol | 2.7.1.22 | WP_010289770.1 | -
SERASr: (L-seryl)adenylate synthase | ATP + H+ + L-Serine ⇌ Diphosphate + L-seryl-AMP | cytosol | - | - | -
SUCBZS: O-succinylbenzoate-CoA synthase | 2-Succinyl-6-hydroxy-2,4-cyclohexadiene-1-carboxylate → H2O + O-Succinylbenzoate | cytosol | 4.2.1.113 | WP_010290693.1 | -
SUCBZL: O-succinylbenzoate-CoA ligase | ATP + CoA + O-Succinylbenzoate → AMP + Diphosphate + O-Succinylbenzoyl-CoA | cytosol | 6.2.1.26 | WP_010288402.1 | -
NPHS: Naphthoate synthase | O-Succinylbenzoyl-CoA → CoA + 1,4-Dihydroxy-2-naphthoate | cytosol | 4.1.3.36 | WP_010288403.1 | -

Genes: WP_010288386.1, WP_010290621.1, WP_010288045.1, WP_010291118.1, WP_010291121.1, WP_010291123.1, WP_044504480.1, WP_010288768.1, WP_010289871.1, WP_010288795.1, WP_010288791.1, WP_010288801.1, WP_026022055.1, WP_010291161.1, WP_010288787.1, WP_010288789.1, WP_010288001.1, WP_010290306.1, WP_010287957.1, WP_010288819.1, WP_010285896.1, WP_010285910.1, WP_010285984.1, WP_026021953.1, WP_010288145.1, WP_010287830.1, WP_010286130.1, WP_010287937.1, WP_010286140.1, WP_010288579.1, WP_010288600.1, WP_010288264.1, WP_010289733.1, WP_010286332.1, WP_010287828.1, WP_010289705.1, WP_010290260.1, WP_010286309.1, WP_010286645.1, WP_010288477.1, WP_010289358.1, WP_010288155.1, WP_010288162.1, WP_010290450.1, WP_010286126.1, WP_010289173.1, WP_010286743.1, WP_010288080.1, WP_010289738.1, WP_010288158.1, WP_010287163.1, WP_010289711.1, WP_010289736.1, WP_010290113.1, WP_010288409.1, WP_026021954.1, WP_010285894.1, WP_010288064.1, WP_010287923.1, WP_010290451.1, WP_010286988.1, WP_010290452.1, WP_010288803.1, WP_010288759.1, WP_010288793.1, WP_010288802.1, WP_010290914.1, WP_010286740.1, WP_010291069.1, WP_010288013.1, WP_084761377.1, WP_010291154.1, WP_010288403.1, WP_010288765.1, WP_010287705.1, WP_010290288.1, WP_010286040.1, WP_010288156.1, WP_010286508.1, WP_010288484.1, WP_010287086.1, WP_010290259.1, WP_010286602.1, WP_010291155.1, WP_010288717.1, WP_010288820.1, WP_010289699.1, WP_010289770.1, WP_010288402.1, WP_010290693.1, WP_010288305.1, WP_010288794.1, WP_010289709.1, WP_010289734.1, WP_010288157.1, WP_010290261.1